One subsystem of AGORA 1.03 Bacillus megaterium DSM319, a genome-scale metabolic model of Bacillus megaterium DSM319: 23 reactions and 17 genes.

1. Carbamoyl-Phosphate Synthase (Glutamine-Hydrolysing), EC 6.3.5.5
   2 ATP + L-glutamine + H2O + Bicarbonate -> 2 ADP + Carbamoyl phosphate + L-glutamate(1-) + 2 H+ + phosphate  (cytosol)
   Genes: 592022.4.peg.4237 or 592022.4.peg.4238 or 592022.4.peg.592 or 592022.4.peg.593

2. aspartate carbamoyltransferase, EC 2.1.3.2
   L-aspartate(1-) + Carbamoyl phosphate -> N-Carbamoyl-L-aspartate + H+ + phosphate  (cytosol)
   Genes: 592022.4.peg.4240

3. Dihydroorotase, EC 3.5.2.3
   (S)-dihydroorotate + H2O <-> N-Carbamoyl-L-aspartate + H+  (cytosol)
   Genes: 592022.4.peg.4239

4. CTP Synthase (Glutamine), EC 6.3.4.2
   ATP + L-glutamine + H2O + UTP -> ADP + CTP + L-glutamate(1-) + 2 H+ + phosphate  (cytosol)
   Genes: 592022.4.peg.5143

5. dihydoorotic acid dehydrogenase (quinone8)
   (S)-dihydroorotate + Ubiquinone-8 -> Orotate + Ubiquinol-8  (cytosol)
   Genes: 592022.4.peg.4235 or 592022.4.peg.4236

6. Orotidine-5-phosphate pyrophosphate phosphoribosyltransferase
   Orotate + 5-Phospho-alpha-D-ribose 1-diphosphate -> Orotidine 5-phosphate + Diphosphate  (cytosol)
   Genes: 592022.4.peg.4233

7. Orotidine-5-Phosphate Decarboxylase, EC 4.1.1.23
   H+ + Orotidine 5-phosphate -> CO2 + UMP  (cytosol)
   Genes: 592022.4.peg.4234

8. dihydroorotic acid (menaquinone-8)
   (S)-dihydroorotate + Menaquinone 8 -> Menaquinol 8 + Orotate  (cytosol)
   Genes: 592022.4.peg.4235 or 592022.4.peg.4236

9. Uridine Kinase (ATP:Uridine), EC 2.7.1.213, 2.7.1.48
   ATP + Uridine -> ADP + H+ + UMP  (cytosol)
   Genes: g.2568.peg.3444

10. cytidine kinase (dCTP:Cytidine)
   Cytidine + dCTP -> CMP + dCDP + H+  (cytosol)
   Genes: g.2568.peg.3444

11. cytidine kinase (dUTP:Cytidine)
   Cytidine + dUTP -> CMP + dUDP + H+  (cytosol)
   Genes: g.2568.peg.3444

12. cytidine kinase (dATP:Cytidine)
   Cytidine + dATP -> CMP + dADP + H+  (cytosol)
   Genes: g.2568.peg.3444

13. cytidine kinase (dGTP:Cytidine)
   Cytidine + dGTP -> CMP + dGDP + H+  (cytosol)
   Genes: g.2568.peg.3444

14. cytidine kinase (dTTP:Cytidine)
   Cytidine + dTTP -> CMP + dTDP + H+  (cytosol)
   Genes: g.2568.peg.3444

15. uridine kinase (GTP:Uridine), EC 2.7.1.48
   GTP + Uridine -> GDP + H+ + UMP  (cytosol)
   Genes: g.2568.peg.3444

16. Urik3, EC 2.7.1.48
   ITP(3-) + Uridine -> H+ + IDP(3-) + UMP  (cytosol)
   Genes: g.2568.peg.3444

17. uridine kinase (UTP:Uridine)
   Uridine + UTP -> H+ + UDP + UMP  (cytosol)
   Genes: g.2568.peg.3444

18. uridine kinase (dCTP:Uridine)
   dCTP + Uridine -> dCDP + H+ + UMP  (cytosol)
   Genes: g.2568.peg.3444

19. uridine kinase (dUTP:Uridine)
   dUTP + Uridine -> dUDP + H+ + UMP  (cytosol)
   Genes: g.2568.peg.3444

20. uridine kinase (dATP:Uridine)
   dATP + Uridine -> dADP + H+ + UMP  (cytosol)
   Genes: g.2568.peg.3444

21. uridine kinase (dGTP:Uridine)
   dGTP + Uridine -> dGDP + H+ + UMP  (cytosol)
   Genes: g.2568.peg.3444

22. uridine kinase (dTTP:Uridine)
   dTTP + Uridine -> dTDP + H+ + UMP  (cytosol)
   Genes: g.2568.peg.3444

23. yUMP synthetase
   alpha-D-Ribose 5-phosphate + uracil <-> H2O + Pseudouridine 5-phosphate  (cytosol)
   Genes: (g.2568.peg.3072 and g.2568.peg.164) or unknown genes and g.2568.peg.4125 and g.2568.peg.3812 and g.2568.peg.3304 and unknown gene)

Genes: 592022.4.peg.4240, 592022.4.peg.4237, 592022.4.peg.4238, 592022.4.peg.592, 592022.4.peg.593, 592022.4.peg.5143, 592022.4.peg.4235, 592022.4.peg.4236, 592022.4.peg.4239, 592022.4.peg.4234, 592022.4.peg.4233, g.2568.peg.3444, g.2568.peg.3072, g.2568.peg.164, g.2568.peg.4125, g.2568.peg.3812, g.2568.peg.3304

Subsystem: Pyrimidine synthesis